# Metabolic pathways - Amycolatopsis japonica (part 3 of 10)
KEGG pathway aja01100
Organism: Amycolatopsis japonica (Prokaryotes > Bacteria > Actinomycetota > Amycolatopsis)
The steps and any description are KEGG's general ones. This genome's genes are matched to them by orthology.

## Ectoine biosynthesis, aspartate => ectoine (module M00033, complete in this genome)
Step 4: L-2,4-Diaminobutanoate <=> N(gamma)-Acetyldiaminobutyrate. L-2,4-Diaminobutanoate + Acetyl-CoA <=> N(gamma)-Acetyldiaminobutyrate + CoA (R06978, EC 2.3.1.178). Catalysed by L-2,4-diaminobutyric acid acetyltransferase: AJAP_02085.
Step 5: N(gamma)-Acetyldiaminobutyrate <=> Ectoine. N(gamma)-Acetyldiaminobutyrate <=> H2O + Ectoine (R06979, EC 4.2.1.108). Catalysed by L-ectoine synthase: ectC (AJAP_02095).

## NAD biosynthesis, aspartate => quinolinate => NAD (module M00115, complete in this genome)
Step 1: L-Aspartate <=> Iminoaspartate. L-Aspartate + Oxygen <=> Iminoaspartate + Hydrogen peroxide (R00481, EC 1.4.3.16). Catalysed by L-aspartate oxidase: nadB (AJAP_10965).
Step 2: Iminoaspartate <=> Quinolinate. Quinolinate + 2 H2O + Orthophosphate <=> Iminoaspartate + Glycerone phosphate (R04292, EC 2.5.1.72). Catalysed by quinolinate synthase: nadA (AJAP_10960).
Step 3: Quinolinate <=> Nicotinate D-ribonucleotide. Nicotinate D-ribonucleotide + Diphosphate + CO2 <=> Quinolinate + 5-Phospho-alpha-D-ribose 1-diphosphate (R03348, EC 2.4.2.19). Catalysed by nicotinate-nucleotide pyrophosphorylase (carboxylating): nadC (AJAP_10970).
Step 4: Nicotinate D-ribonucleotide <=> Deamino-NAD+. ATP + Nicotinate D-ribonucleotide <=> Diphosphate + Deamino-NAD+ (R03005, EC 2.7.7.18). Catalysed by nicotinate-nucleotide adenylyltransferase: nadD (AJAP_29470).
Step 5: Deamino-NAD+ <=> NAD+. ATP + Deamino-NAD+ + L-Glutamine + H2O <=> AMP + Diphosphate + NAD+ + L-Glutamate (R00257, EC 6.3.5.1). Catalysed by NAD+ synthase (glutamine-hydrolysing): AJAP_33535.

## Pantothenate biosynthesis, valine/L-aspartate => pantothenate (module M00119, complete in this genome)
Step 1: L-Valine <=> 3-Methyl-2-oxobutanoic acid. Reaction R01214 (ilvE), as in step 5 of module M00019.
Step 2: 3-Methyl-2-oxobutanoic acid <=> 2-Dehydropantoate. 5,10-Methylenetetrahydrofolate + 3-Methyl-2-oxobutanoic acid + H2O <=> Tetrahydrofolate + 2-Dehydropantoate (R01226, EC 2.1.2.11). Catalysed by 3-methyl-2-oxobutanoate hydroxymethyltransferase: panB (AJAP_33560).
Step 3: 2-Dehydropantoate <=> (R)-Pantoate. (R)-Pantoate + NADP+ <=> 2-Dehydropantoate + NADPH + H+ (R02472, EC 1.1.1.169). Catalysed by 2-dehydropantoate 2-reductase: AJAP_16955.
Step 4: New starting compound: L-Aspartate <=> beta-Alanine. L-Aspartate <=> beta-Alanine + CO2 (R00489, EC 4.1.1.11, 4.1.1.15). Catalysed by aspartate 1-decarboxylase: panD (AJAP_39245); glutamate decarboxylase: AJAP_39845.
Step 5: (R)-Pantoate + beta-Alanine <=> Pantothenate. ATP + (R)-Pantoate + beta-Alanine <=> AMP + Diphosphate + Pantothenate (R02473, EC 6.3.2.1). Catalysed by pantoate--beta-alanine ligase: panC (AJAP_39250).

## Biotin biosynthesis, pimeloyl-ACP/CoA => biotin (module M00123, complete in this genome)
Step 1: Pimeloyl-[acyl-carrier protein] <=> 8-Amino-7-oxononanoate. Pimeloyl-[acyl-carrier protein] + L-Alanine <=> 8-Amino-7-oxononanoate + Acyl-carrier protein + CO2 (R10124, EC 2.3.1.47). Catalysed by 8-amino-7-oxononanoate synthase: AJAP_10210.
Step 2: New starting compound: Pimeloyl-CoA <=> 8-Amino-7-oxononanoate. Pimeloyl-CoA + L-Alanine <=> 8-Amino-7-oxononanoate + CoA + CO2 (R03210, EC 2.3.1.47). Catalysed by 8-amino-7-oxononanoate synthase: AJAP_10210.
Step 3: 8-Amino-7-oxononanoate <=> 7,8-Diaminononanoate. S-Adenosyl-L-methionine + 8-Amino-7-oxononanoate <=> S-Adenosyl-4-methylthio-2-oxobutanoate + 7,8-Diaminononanoate (R03231, EC 2.6.1.62). Catalysed by adenosylmethionine---8-amino-7-oxononanoate aminotransferase: bioA (AJAP_10915).
Step 4: 7,8-Diaminononanoate <=> Dethiobiotin. ATP + 7,8-Diaminononanoate + CO2 <=> ADP + Orthophosphate + Dethiobiotin (R03182, EC 6.3.3.3). Catalysed by dethiobiotin synthetase: bioD (AJAP_10930).
Step 5: Dethiobiotin <=> Biotin. Dethiobiotin + Sulfur donor + 2 S-Adenosyl-L-methionine + 2 e- + 2 H+ <=> Biotin + 2 L-Methionine + 2 5'-Deoxyadenosine (R01078, EC 2.8.1.6). Catalysed by biotin synthase: bioB (AJAP_10935).

## Galactonate degradation, De Ley-Doudoroff pathway, galactonate => glycerate-3P (module M00552, complete in this genome)
Step 1: D-Galactonate <=> 2-Dehydro-3-deoxy-D-galactonate. D-Galactonate <=> 2-Dehydro-3-deoxy-D-galactonate + H2O (R03033, EC 4.2.1.6). Catalysed by galactonate dehydratase: dgoD (AJAP_12740).
Step 2: 2-Dehydro-3-deoxy-D-galactonate <=> 2-Dehydro-3-deoxy-6-phospho-D-galactonate. ATP + 2-Dehydro-3-deoxy-D-galactonate <=> ADP + 2-Dehydro-3-deoxy-6-phospho-D-galactonate (R03387, EC 2.7.1.58). Catalysed by 2-dehydro-3-deoxygalactonokinase: dgoK (AJAP_12730).
Step 3: 2-Dehydro-3-deoxy-6-phospho-D-galactonate <=> D-Glyceraldehyde 3-phosphate. 2-Dehydro-3-deoxy-6-phospho-D-galactonate <=> Pyruvate + D-Glyceraldehyde 3-phosphate (R01064, EC 4.1.2.21). Catalysed by 2-dehydro-3-deoxyphosphogalactonate aldolase: AJAP_12735.
Step 4: D-Glyceraldehyde 3-phosphate <=> 3-Phospho-D-glyceroyl phosphate. Reaction R01061 (gapA), as in step 6 of module M00001.
Step 5: 3-Phospho-D-glyceroyl phosphate <=> 3-Phospho-D-glycerate. Reaction R01512 (pgk), as in step 7 of module M00001.

## Galactofuranan biosynthesis, decaprenyl phosphate + UDP-GlcNAc (+ dTDP-Rha/UDP-Galf) => GL-5 (module M00888, complete in this genome)
Step 1: Decaprenol phosphate + UDP-N-acetyl-D-glucosamine <=> GlcNAc-pyrophosphoryldecaprenol. UDP-N-acetyl-D-glucosamine + Decaprenol phosphate <=> UMP + GlcNAc-pyrophosphoryldecaprenol (R12075, EC 2.7.8.35). Catalysed by UDP-GlcNAc:undecaprenyl-phosphate/decaprenyl-phosphate GlcNAc-1-phosphate transferase: wecA (AJAP_06115).
Step 2: GlcNAc-pyrophosphoryldecaprenol + dTDP-L-rhamnose <=> Rhamnosyl-N-acetyl-glucosaminyl-decaprenyl diphosphate. dTDP-L-rhamnose + GlcNAc-pyrophosphoryldecaprenol <=> dTDP + Rhamnosyl-N-acetyl-glucosaminyl-decaprenyl diphosphate (R12077, EC 2.4.1.289). Catalysed by N-acetylglucosaminyl-diphospho-decaprenol L-rhamnosyltransferase: wbbL (AJAP_34580).
Step 3: Rhamnosyl-N-acetyl-glucosaminyl-decaprenyl diphosphate + UDP-alpha-D-galactofuranose <=> Glycolipid 3. UDP-alpha-D-galactofuranose + Rhamnosyl-N-acetyl-glucosaminyl-decaprenyl diphosphate <=> UDP + Glycolipid 3 (R12078, EC 2.4.1.287). Catalysed by rhamnopyranosyl-N-acetylglucosaminyl-diphospho-decaprenol beta-1,3/1,4-galactofuranosyltransferase: glfT1 (AJAP_01270).
Step 4: Glycolipid 3 <=> Glycolipid 4. UDP-alpha-D-galactofuranose + Glycolipid 3 <=> UDP + Glycolipid 4 (R12079, EC 2.4.1.287). Catalysed by rhamnopyranosyl-N-acetylglucosaminyl-diphospho-decaprenol beta-1,3/1,4-galactofuranosyltransferase: glfT1.
Step 5: Glycolipid 4 <=> Glycolipid 5. UDP-alpha-D-galactofuranose + Glycolipid 4 <=> UDP + Glycolipid 5 (R12080, EC 2.4.1.288). Catalysed by galactofuranosylgalactofuranosylrhamnosyl-N-acetylglucosaminyl-diphospho-decaprenol beta-1,5/1,6-galactofuranosyltransferase: AJAP_01230.

## GABA (gamma-Aminobutyrate) shunt (module M00027, complete in this genome)
Step 1: L-Glutamate <=> 4-Aminobutanoate. L-Glutamate <=> 4-Aminobutanoate + CO2 (R00261, EC 4.1.1.15). Catalysed by glutamate decarboxylase: AJAP_39845.
Step 2: 4-Aminobutanoate <=> Succinate semialdehyde. 4-Aminobutanoate + 2-Oxoglutarate <=> Succinate semialdehyde + L-Glutamate (R01648, EC 2.6.1.19). Catalysed by 4-aminobutyrate aminotransferase: AJAP_01005, gabT1 (AJAP_05565); 4-aminobutyrate aminotransferase / (S)-3-amino-2-methylpropionate transaminase / 5-aminovalerate transaminase: gabT2 (AJAP_33625).
Step 3: Succinate semialdehyde <=> Succinate. Succinate semialdehyde + NAD+ + H2O <=> Succinate + NADH + H+ (R00713, EC 1.2.1.16). Catalysed by succinate-semialdehyde dehydrogenase / glutarate-semialdehyde dehydrogenase: gabD (AJAP_05570), gabD2a (AJAP_22425), gabD2b (AJAP_26640). Alternatively: Succinate semialdehyde + NADP+ + H2O <=> Succinate + NADPH + H+ (R00714, EC 1.2.1.16, 1.2.1.79). Catalysed by succinate-semialdehyde dehydrogenase / glutarate-semialdehyde dehydrogenase: gabD, gabD2a, gabD2b.

## Methionine degradation (module M00035, complete in this genome)
Step 1: L-Methionine <=> S-Adenosyl-L-methionine. Orthophosphate + Diphosphate + S-Adenosyl-L-methionine <=> ATP + L-Methionine + H2O (R00177, EC 2.5.1.6). Catalysed by S-adenosylmethionine synthetase: metK (AJAP_25080).
Step 2: S-Adenosyl-L-methionine <=> S-Adenosyl-L-homocysteine. S-Adenosyl-L-methionine + DNA cytosine <=> S-Adenosyl-L-homocysteine + 5-Methylcytosine in DNA (R04858, EC 2.1.1.37). Catalysed by DNA (cytosine-5)-methyltransferase 1: AJAP_38435.
Step 3: S-Adenosyl-L-homocysteine <=> L-Homocysteine. S-Adenosyl-L-homocysteine + H2O <=> Adenosine + L-Homocysteine (R00192, EC 3.13.2.1). Catalysed by adenosylhomocysteinase: sahH1 (AJAP_05035), sahH2 (AJAP_16855).
Step 4: L-Serine + L-Homocysteine <=> L-Cystathionine. L-Serine + L-Homocysteine <=> L-Cystathionine + H2O (R01290, EC 4.2.1.22). Catalysed by cystathionine beta-synthase: AJAP_04445, AJAP_08435.

## Adenine ribonucleotide biosynthesis, IMP => ADP,ATP (module M00049, complete in this genome)
Step 1: IMP <=> N6-(1,2-Dicarboxyethyl)-AMP. GTP + IMP + L-Aspartate <=> GDP + Orthophosphate + N6-(1,2-Dicarboxyethyl)-AMP (R01135, EC 6.3.4.4). Catalysed by adenylosuccinate synthase: AJAP_20550, purA (AJAP_40855).
Step 2: N6-(1,2-Dicarboxyethyl)-AMP <=> AMP. N6-(1,2-Dicarboxyethyl)-AMP <=> Fumarate + AMP (R01083, EC 4.3.2.2). Catalysed by adenylosuccinate lyase: AJAP_40740.
Step 3: AMP <=> ADP. ATP + AMP <=> 2 ADP (R00127, EC 2.7.4.3). Catalysed by adenylate kinase: adk (AJAP_36210).
Step 4: ADP <=> ATP. ATP + NDP <=> ADP + Nucleoside triphosphate (R00331, EC 2.7.4.6). Catalysed by nucleoside-diphosphate kinase: ndk.

## Entner-Doudoroff pathway, glucose-6P => glyceraldehyde-3P + pyruvate (module M00008, complete in this genome)
Step 1: beta-D-Glucose 6-phosphate <=> D-Glucono-1,5-lactone 6-phosphate. Reaction R02736 (zwf), as in step 1 of module M00004.
Step 2: D-Glucono-1,5-lactone 6-phosphate <=> 6-Phospho-D-gluconate. Reaction R02035 (pgl, AJAP_14085, AJAP_20865), as in step 2 of module M00004.
Step 3: 6-Phospho-D-gluconate <=> 2-Dehydro-3-deoxy-6-phospho-D-gluconate. 6-Phospho-D-gluconate <=> 2-Dehydro-3-deoxy-6-phospho-D-gluconate + H2O (R02036, EC 4.2.1.12). Catalysed by phosphogluconate dehydratase: edd (AJAP_27170).
Step 4: 2-Dehydro-3-deoxy-6-phospho-D-gluconate <=> D-Glyceraldehyde 3-phosphate + Pyruvate (R05605, EC 4.1.2.14). Catalysed by 2-dehydro-3-deoxyphosphogluconate aldolase / (4S)-4-hydroxy-2-oxoglutarate aldolase: AJAP_06465, AJAP_27175.

## Assimilatory sulfate reduction, sulfate => H2S (module M00176, complete in this genome)
Step 1: Sulfate <=> Adenylyl sulfate. ATP + Sulfate <=> Diphosphate + Adenylyl sulfate (R00529, EC 2.7.7.4). Catalysed by bifunctional enzyme CysN/CysC: cysNC (AJAP_24665); sulfate adenylyltransferase subunit 1: cysN (AJAP_29340); sulfate adenylyltransferase subunit 2: cysD2 (AJAP_24660), cysD (AJAP_29335).
Step 2: Adenylyl sulfate <=> 3'-Phosphoadenylyl sulfate. ATP + Adenylyl sulfate <=> ADP + 3'-Phosphoadenylyl sulfate (R00509, EC 2.7.1.25). Catalysed by bifunctional enzyme CysN/CysC: cysNC.
Step 3: 3'-Phosphoadenylyl sulfate <=> Sulfite. Thioredoxin + 3'-Phosphoadenylyl sulfate <=> Thioredoxin disulfide + Sulfite + Adenosine 3',5'-bisphosphate (R02021, EC 1.8.4.8). Catalysed by phosphoadenosine phosphosulfate reductase: cysH (AJAP_29330).
Step 4: Sulfite <=> Hydrogen sulfide. Hydrogen sulfide + 6 Oxidized ferredoxin + 3 H2O <=> Sulfite + 6 Reduced ferredoxin + 6 H+ (R00859, EC 1.8.7.1). Catalysed by sulfite reductase (ferredoxin): sir (AJAP_29320).

## Betaine biosynthesis, choline => betaine (module M00555, complete in this genome)
Step 1: Choline <=> Betaine aldehyde. Choline + Oxygen <=> Betaine aldehyde + Hydrogen peroxide (R01022, EC 1.1.3.17). Catalysed by choline oxidase: codA (AJAP_25825).
Step 2: Betaine aldehyde <=> Betaine. Betaine aldehyde + NAD+ + H2O <=> Betaine + NADH + 2 H+ (R02565, EC 1.2.1.8). Catalysed by betaine-aldehyde dehydrogenase: prr1 (AJAP_25790), gbsA (AJAP_25815), prr2 (AJAP_33605). Alternatively: Betaine aldehyde + NADP+ + H2O <=> Betaine + NADPH + 2 H+ (R02566, EC 1.2.1.8). Catalysed by betaine-aldehyde dehydrogenase: prr1, gbsA, prr2. Alternatively: Betaine aldehyde + Oxygen + H2O <=> Betaine + Hydrogen peroxide (R08211, EC 1.1.3.17). Catalysed by choline oxidase: codA.

## Glycine cleavage system (module M00621, complete in this genome)
Step 1: Glycine + Lipoylprotein <=> [Protein]-S8-aminomethyldihydrolipoyllysine + CO2 (R03425, EC 1.4.4.2). Catalysed by glycine cleavage system P protein (glycine dehydrogenase): gcvP1 (AJAP_09115), gcvP2 (AJAP_20480).
Step 2: [Protein]-S8-aminomethyldihydrolipoyllysine + Tetrahydrofolate <=> Dihydrolipoylprotein + 5,10-Methylenetetrahydrofolate + Ammonia (R04125, EC 2.1.2.10). Catalysed by glycine cleavage system T protein (aminomethyltransferase): gcvT (AJAP_09120).
Step 3: Dihydrolipoylprotein <=> Lipoylprotein. Dihydrolipoylprotein + NAD+ <=> Lipoylprotein + NADH + H+ (R03815, EC 1.8.1.4). Catalysed by dihydrolipoyl dehydrogenase: AJAP_10690, lpd.
Step 4: From the substrate of step 2: Glycine + Tetrahydrofolate <=> Ammonia + 5,10-Methylenetetrahydrofolate. Glycine + Tetrahydrofolate + NAD+ <=> 5,10-Methylenetetrahydrofolate + Ammonia + CO2 + NADH + H+ (R01221, EC 1.4.1.27). Catalysed by glycine cleavage system P protein (glycine dehydrogenase): gcvP1, gcvP2; dihydrolipoyl dehydrogenase: AJAP_10690, lpd; glycine cleavage system T protein (aminomethyltransferase): gcvT; glycine cleavage system H protein: AJAP_09125, AJAP_20510.

## Galactose degradation, Leloir pathway, galactose => alpha-D-glucose-1P (module M00632, complete in this genome)
Step 1: D-Galactose <=> alpha-D-Galactose (R10619, EC 5.1.3.3). Catalysed by aldose 1-epimerase: AJAP_02945.
Step 2: alpha-D-Galactose <=> alpha-D-Galactose 1-phosphate. ATP + alpha-D-Galactose <=> ADP + alpha-D-Galactose 1-phosphate (R01092, EC 2.7.1.6). Catalysed by galactokinase: galK (AJAP_26935).
Step 3: alpha-D-Galactose 1-phosphate + UDP-glucose <=> UDP-alpha-D-galactose + D-Glucose 1-phosphate. UDP-glucose + alpha-D-Galactose 1-phosphate <=> D-Glucose 1-phosphate + UDP-alpha-D-galactose (R00955, EC 2.7.7.12). Catalysed by UDPglucose--hexose-1-phosphate uridylyltransferase: galT (AJAP_03535).
Step 4: UDP-alpha-D-galactose <=> UDP-glucose. UDP-glucose <=> UDP-alpha-D-galactose (R00291, EC 5.1.3.2). Catalysed by UDP-glucose 4-epimerase: AJAP_01070, galE (AJAP_26940), AJAP_37270.

## Leucine biosynthesis, 2-oxoisovalerate => 2-oxoisocaproate (module M00432, complete in this genome)
Step 1: 3-Methyl-2-oxobutanoic acid + Acetyl-CoA <=> alpha-Isopropylmalate. alpha-Isopropylmalate + CoA <=> Acetyl-CoA + 3-Methyl-2-oxobutanoic acid + H2O (R01213, EC 2.3.3.13). Catalysed by 2-isopropylmalate synthase: AJAP_08300, leuA (AJAP_39960).
Step 2: alpha-Isopropylmalate => (2R,3S)-3-Isopropylmalate. alpha-Isopropylmalate <=> 2-Isopropylmaleate + H2O (R03968, EC 4.2.1.33). Catalysed by 3-isopropylmalate/(R)-2-methylmalate dehydratase large subunit: leuC (AJAP_08680); 3-isopropylmalate/(R)-2-methylmalate dehydratase small subunit: leuD (AJAP_08685). Then: (2R,3S)-3-Isopropylmalate <=> 2-Isopropylmaleate + H2O (R04001, EC 4.2.1.33). Catalysed by 3-isopropylmalate/(R)-2-methylmalate dehydratase large subunit: leuC; 3-isopropylmalate/(R)-2-methylmalate dehydratase small subunit: leuD.
Step 3: (2R,3S)-3-Isopropylmalate <=> 4-Methyl-2-oxopentanoate. (2R,3S)-3-Isopropylmalate + NAD+ <=> (2S)-2-Isopropyl-3-oxosuccinate + NADH + H+ (R04426, EC 1.1.1.85). Catalysed by 3-isopropylmalate dehydrogenase: leuB (AJAP_08295). Then: 4-Methyl-2-oxopentanoate + CO2 <=> (2S)-2-Isopropyl-3-oxosuccinate (R01652). Non-enzymatic.

## C-1027 beta-amino acid moiety biosynthesis, tyrosine => 3-chloro-4,5-dihydroxy-beta-phenylalanyl-PCP (module M00827, complete in this genome)
Step 1: L-Tyrosine <=> (S)-beta-Tyrosine (R11366, EC 5.4.3.6). Catalysed by MIO-dependent L-tyrosine 2,3-aminomutase: cmdF (AJAP_16300).
Step 2: (S)-beta-Tyrosine <=> (S)-beta-Tyrosyl-[pcp]. ATP + (S)-beta-Tyrosine + Peptidyl-carrier protein <=> AMP + Diphosphate + (S)-beta-Tyrosyl-[pcp] (R11367, EC 6.2.1.-). Catalysed by (S)-beta-tyrosine adenylation enzyme: AJAP_16295.
Step 3: (S)-beta-Tyrosyl-[pcp] <=> (S)-3-Chloro-beta-tyrosyl-[pcp]. (S)-beta-Tyrosyl-[pcp] + FADH2 + Cl- + Oxygen + H+ <=> (S)-3-Chloro-beta-tyrosyl-[pcp] + FAD + 2 H2O (R11368, EC 1.14.19.-). Catalysed by FAD-dependent halogenase: AJAP_16200, AJAP_22795; flavin reductase: AJAP_30250.
Step 4: (S)-3-Chloro-beta-tyrosyl-[pcp] <=> (S)-3-Chloro-4,5-dihydroxy-beta-phenylalanyl-[pcp]. (S)-3-Chloro-beta-tyrosyl-[pcp] + FADH2 + Oxygen <=> (S)-3-Chloro-4,5-dihydroxy-beta-phenylalanyl-[pcp] + FAD + H2O (R10731, EC 1.14.14.15). Catalysed by two-component FAD-dependent monooxygenase: nphA1 (AJAP_16305).

## dTDP-L-Rha biosynthesis, Glc-1P => dTDP-L-Rha (module M00793, complete in this genome)
Step 1: D-Glucose 1-phosphate <=> dTDP-glucose. dTTP + D-Glucose 1-phosphate <=> Diphosphate + dTDP-glucose (R02328, EC 2.7.7.24). Catalysed by glucose-1-phosphate thymidylyltransferase: rmlA (AJAP_36715).
Step 2: dTDP-glucose <=> dTDP-4-oxo-6-deoxy-D-glucose. dTDP-glucose <=> dTDP-4-oxo-6-deoxy-D-glucose + H2O (R06513, EC 4.2.1.46). Catalysed by dTDP-glucose 4,6-dehydratase: AJAP_23410, strE (AJAP_34620).
Step 3: dTDP-4-oxo-6-deoxy-D-glucose <=> dTDP-4-dehydro-beta-L-rhamnose (R06514, EC 5.1.3.13). Catalysed by dTDP-4-dehydrorhamnose 3,5-epimerase: AJAP_36795.
Step 4: dTDP-4-dehydro-beta-L-rhamnose <=> dTDP-L-rhamnose. dTDP-L-rhamnose + NADP+ <=> dTDP-4-dehydro-beta-L-rhamnose + NADPH + H+ (R02777, EC 1.1.1.133). Catalysed by dTDP-4-dehydrorhamnose reductase: rmlD (AJAP_34615).

## Lipoic acid biosynthesis, plants and bacteria, octanoyl-ACP => dihydrolipoyl-E2/H (module M00881, complete in this genome)
Step 1: Octanoyl-[acp] <=> [Lipoyl-carrier protein E2]-N6-octanoyl-L-lysine. Octanoyl-[acp] + Lipoyl-carrier protein E2 <=> [Lipoyl-carrier protein E2]-N6-octanoyl-L-lysine + Acyl-carrier protein (R12427, EC 2.3.1.181). Catalysed by lipoyl(octanoyl) transferase: lipB (AJAP_10660).
Step 2: [Lipoyl-carrier protein E2]-N6-octanoyl-L-lysine <=> Enzyme N6-(dihydrolipoyl)lysine. [Lipoyl-carrier protein E2]-N6-octanoyl-L-lysine + [Fe-S] cluster scaffold protein carrying a [4Fe-4S]2+ cluster + 2 S-Adenosyl-L-methionine + 2 Reduced [2Fe-2S] ferredoxin + 8 H+ <=> Enzyme N6-(dihydrolipoyl)lysine + [Fe-S] cluster scaffold protein + 2 Hydrogen sulfide + 4 Fe2+ + 2 L-Methionine + 2 5'-Deoxyadenosine + 2 Oxidized [2Fe-2S] ferredoxin (R12423, EC 2.8.1.8). Catalysed by lipoyl synthase: lipA1 (AJAP_09135), lipA2 (AJAP_10630).
Step 3: From the substrate of step 1: Octanoyl-[acp] <=> [Glycine cleavage system H]-N6-octanoyl-L-lysine. Octanoyl-[acp] + Glycine cleavage system H <=> [Glycine cleavage system H]-N6-octanoyl-L-lysine + Acyl-carrier protein (R12428, EC 2.3.1.181). Catalysed by lipoyl(octanoyl) transferase: lipB.
Step 4: [Glycine cleavage system H]-N6-octanoyl-L-lysine <=> Dihydrolipoylprotein. [Glycine cleavage system H]-N6-octanoyl-L-lysine + [Fe-S] cluster scaffold protein carrying a [4Fe-4S]2+ cluster + 2 S-Adenosyl-L-methionine + 2 Reduced [2Fe-2S] ferredoxin + 8 H+ <=> Dihydrolipoylprotein + [Fe-S] cluster scaffold protein + 2 Hydrogen sulfide + 4 Fe2+ + 2 L-Methionine + 2 5'-Deoxyadenosine + 2 Oxidized [2Fe-2S] ferredoxin (R12424, EC 2.8.1.8). Catalysed by lipoyl synthase: lipA1, lipA2.

## Proline metabolism (module M00972, complete in this genome)
Step 1: L-Ornithine <=> L-Glutamate 5-semialdehyde. L-Ornithine + 2-Oxoglutarate <=> L-Glutamate 5-semialdehyde + L-Glutamate (R00667, EC 2.6.1.13). Catalysed by ornithine--oxo-acid transaminase: rocD (AJAP_25495).
Step 2: L-Glutamate 5-semialdehyde <=> (S)-1-Pyrroline-5-carboxylate. L-Glutamate 5-semialdehyde <=> (S)-1-Pyrroline-5-carboxylate + H2O (R03314). Non-enzymatic.
Step 3: (S)-1-Pyrroline-5-carboxylate <=> L-Proline. L-Proline + NAD+ <=> (S)-1-Pyrroline-5-carboxylate + NADH + H+ (R01248, EC 1.5.1.2). Catalysed by pyrroline-5-carboxylate reductase: AJAP_19075, proC (AJAP_37285). Alternatively: L-Proline + NADP+ <=> (S)-1-Pyrroline-5-carboxylate + NADPH + H+ (R01251, EC 1.5.1.2). Catalysed by pyrroline-5-carboxylate reductase: AJAP_19075, proC.
Step 4: L-Proline <=> (S)-1-Pyrroline-5-carboxylate. L-Proline + Quinone <=> (S)-1-Pyrroline-5-carboxylate + Hydroquinone (R01253, EC 1.5.5.2). Catalysed by proline dehydrogenase: AJAP_25580.

## Guanine ribonucleotide degradation, GMP => Urate (module M00959, complete in this genome)
Step 1: GMP <=> Guanosine. GMP + H2O <=> Guanosine + Orthophosphate (R01227, EC 3.1.3.5). Catalysed by 5'-nucleotidase: AJAP_41355; 5'-nucleotidase: nagD; 5'/3'-nucleotidase: surE.
Step 2: Guanosine <=> Guanine. Guanosine + Orthophosphate <=> Guanine + alpha-D-Ribose 1-phosphate (R02147, EC 2.4.2.1). Catalysed by purine-nucleoside phosphorylase: punA; purine-nucleoside/S-methyl-5'-thioadenosine phosphorylase / adenosine deaminase: AJAP_11430.
Step 3: Guanine <=> Xanthine. Guanine + H2O <=> Xanthine + Ammonia (R01676, EC 3.5.4.3). Catalysed by guanine deaminase: AJAP_09665.
Step 4: Xanthine <=> Urate. Reaction R02103 (AJAP_18815, AJAP_19535, AJAP_18810, AJAP_19530, AJAP_19525), as in step 1 of module M00546.

## Serine biosynthesis, glycerate-3P => serine (module M00020, complete in this genome)
Step 1: 3-Phospho-D-glycerate <=> 3-Phosphonooxypyruvate. 3-Phospho-D-glycerate + NAD+ <=> 3-Phosphonooxypyruvate + NADH + H+ (R01513, EC 1.1.1.95). Catalysed by D-3-phosphoglycerate dehydrogenase / 2-oxoglutarate reductase: serA (AJAP_08285), AJAP_38985.
Step 2: 3-Phosphonooxypyruvate <=> O-Phospho-L-serine. O-Phospho-L-serine + 2-Oxoglutarate <=> 3-Phosphonooxypyruvate + L-Glutamate (R04173, EC 2.6.1.52). Catalysed by phosphoserine aminotransferase: serC (AJAP_02750).
Step 3: O-Phospho-L-serine <=> L-Serine. O-Phospho-L-serine + H2O <=> L-Serine + Orthophosphate (R00582, EC 3.1.3.3). Catalysed by phosphoserine phosphatase: serB (AJAP_06425).

## C10-C20 isoprenoid biosynthesis, bacteria (module M00364, complete in this genome)
Step 1: Dimethylallyl diphosphate + Isopentenyl diphosphate <=> Geranyl diphosphate. Dimethylallyl diphosphate + Isopentenyl diphosphate <=> Diphosphate + Geranyl diphosphate (R01658, EC 2.5.1.1). Catalysed by geranylgeranyl diphosphate synthase, type I: AJAP_27290, AJAP_31410.
Step 2: Geranyl diphosphate + Isopentenyl diphosphate <=> trans,trans-Farnesyl diphosphate. Geranyl diphosphate + Isopentenyl diphosphate <=> Diphosphate + trans,trans-Farnesyl diphosphate (R02003, EC 2.5.1.10). Catalysed by geranylgeranyl diphosphate synthase, type I: AJAP_27290, AJAP_31410.
Step 3: trans,trans-Farnesyl diphosphate + Isopentenyl diphosphate <=> Geranylgeranyl diphosphate. trans,trans-Farnesyl diphosphate + Isopentenyl diphosphate <=> Diphosphate + Geranylgeranyl diphosphate (R02061, EC 2.5.1.29). Catalysed by geranylgeranyl diphosphate synthase, type I: AJAP_27290, AJAP_31410.

## Polyamine biosynthesis, arginine => ornithine => putrescine (module M00134, complete in this genome)
Step 1: L-Arginine <=> L-Ornithine. L-Arginine + H2O <=> L-Ornithine + Urea (R00551, EC 3.5.3.1). Catalysed by arginase: AJAP_08880, AJAP_30850. Alternatively: Reaction R13308 (AJAP_19615, AJAP_23535, AJAP_36890), as in step 6 of module M00978.
Step 2: L-Ornithine <=> Putrescine. L-Ornithine <=> Putrescine + CO2 (R00670, EC 4.1.1.17). Catalysed by ornithine decarboxylase: AJAP_17080.

## Proline biosynthesis, glutamate => proline (module M00015, complete in this genome)
Step 1: L-Glutamate <=> L-Glutamyl 5-phosphate. ATP + L-Glutamate <=> ADP + L-Glutamyl 5-phosphate (R00239, EC 2.7.2.11). Catalysed by glutamate 5-kinase: AJAP_19450, proB (AJAP_29500).
Step 2: L-Glutamyl 5-phosphate <=> L-Glutamate 5-semialdehyde. L-Glutamate 5-semialdehyde + Orthophosphate + NADP+ <=> L-Glutamyl 5-phosphate + NADPH + H+ (R03313, EC 1.2.1.41). Catalysed by glutamate-5-semialdehyde dehydrogenase: AJAP_07585, proA (AJAP_19445).
Step 3: L-Glutamate 5-semialdehyde <=> (S)-1-Pyrroline-5-carboxylate. L-Glutamate 5-semialdehyde <=> (S)-1-Pyrroline-5-carboxylate + H2O (R03314). Non-enzymatic.
Step 4: (S)-1-Pyrroline-5-carboxylate <=> L-Proline. Reaction R01251 (AJAP_19075, proC), as in step 3 of module M00972.

## Coenzyme A biosynthesis, pantothenate => CoA (module M00120, complete in this genome)
Step 1: Pantothenate <=> D-4'-Phosphopantothenate. ATP + Pantothenate <=> ADP + D-4'-Phosphopantothenate (R03018, EC 2.7.1.33). Catalysed by type I pantothenate kinase: coaA (AJAP_00940); type III pantothenate kinase: coaX (AJAP_39240).
Step 2: D-4'-Phosphopantothenate <=> (R)-4'-Phosphopantothenoyl-L-cysteine. Reaction R04230 or R04231. No gene is listed for this step.
Step 3: (R)-4'-Phosphopantothenoyl-L-cysteine <=> Pantetheine 4'-phosphate. Reaction R03269. No gene is listed for this step.
Step 4: Pantetheine 4'-phosphate <=> Dephospho-CoA. ATP + Pantetheine 4'-phosphate <=> Diphosphate + Dephospho-CoA (R03035, EC 2.7.7.3). Catalysed by pantetheine-phosphate adenylyltransferase: coaD (AJAP_08985).
Step 5: Dephospho-CoA <=> CoA. ATP + Dephospho-CoA <=> ADP + CoA (R00130, EC 2.7.1.24). Catalysed by dephospho-CoA kinase: coaE (AJAP_13735).

## Propanoyl-CoA metabolism, propanoyl-CoA => succinyl-CoA (module M00741, complete in this genome)
Step 1: Propanoyl-CoA <=> (S)-Methylmalonyl-CoA. ATP + Propanoyl-CoA + HCO3- <=> ADP + Orthophosphate + (S)-Methylmalonyl-CoA (R01859, EC 6.4.1.3). Catalysed by propionyl-CoA carboxylase beta subunit: AJAP_22185; acetyl-CoA/propionyl-CoA/long-chain acyl-CoA carboxylase, biotin carboxylase, biotin carboxyl carrier protein: bccA (AJAP_34925); propionyl-CoA/long-chain acyl-CoA carboxylase carboxyl transferase subunit: pccB (AJAP_34865); acyl-CoA carboxylase epsilon subunit: AJAP_34870.
Step 2: (S)-Methylmalonyl-CoA <=> (R)-Methylmalonyl-CoA. (R)-Methylmalonyl-CoA <=> (S)-Methylmalonyl-CoA (R02765, EC 5.1.99.1). Catalysed by methylmalonyl-CoA/ethylmalonyl-CoA epimerase: AJAP_07620, AJAP_19560.
Step 3: (R)-Methylmalonyl-CoA <=> Succinyl-CoA (R00833, EC 5.4.99.2). Catalysed by methylmalonyl-CoA mutase: mutB (AJAP_35015), mutA (AJAP_35020).

## Pyruvate oxidation, pyruvate => acetyl-CoA (module M00307, complete in this genome)
Step 1: Pyruvate + Thiamin diphosphate => 2-(alpha-Hydroxyethyl)thiamine diphosphate. Pyruvate + Thiamin diphosphate <=> 2-(alpha-Hydroxyethyl)thiamine diphosphate + CO2 (R00014, EC 1.2.4.1, 2.2.1.6). Catalysed by pyruvate dehydrogenase E1 component: aceE (AJAP_10465); acetolactate synthase I/II/III large subunit: ilvX, AJAP_05675, ilvB1, ilvB, AJAP_37780; acetolactate synthase I/III small subunit: ilvH.
Step 2: 2-(alpha-Hydroxyethyl)thiamine diphosphate + Enzyme N6-(lipoyl)lysine <=> [Dihydrolipoyllysine-residue acetyltransferase] S-acetyldihydrolipoyllysine + Thiamin diphosphate (R03270, EC 1.2.4.1). Catalysed by pyruvate dehydrogenase E1 component: aceE.
Step 3: [Dihydrolipoyllysine-residue acetyltransferase] S-acetyldihydrolipoyllysine => Acetyl-CoA + Enzyme N6-(dihydrolipoyl)lysine. Acetyl-CoA + Enzyme N6-(dihydrolipoyl)lysine <=> CoA + [Dihydrolipoyllysine-residue acetyltransferase] S-acetyldihydrolipoyllysine (R02569, EC 2.3.1.12). Catalysed by pyruvate dehydrogenase E2 component (dihydrolipoyllysine-residue acetyltransferase): AJAP_10685.
Alternative to steps 1-3: Pyruvate <=> Acetyl-CoA. Pyruvate + CoA + NAD+ <=> Acetyl-CoA + CO2 + NADH + H+ (R00209, EC 1.2.1.104). Catalysed by pyruvate dehydrogenase E1 component: aceE; dihydrolipoyl dehydrogenase: AJAP_10690, lpd; pyruvate dehydrogenase E2 component (dihydrolipoyllysine-residue acetyltransferase): AJAP_10685. Alternatively: 2 Reduced ferredoxin + Acetyl-CoA + CO2 + 2 H+ <=> 2 Oxidized ferredoxin + Pyruvate + CoA (R01196, EC 1.2.7.11). Catalysed by 2-oxoglutarate/2-oxoacid ferredoxin oxidoreductase subunit alpha: korA; 2-oxoglutarate/2-oxoacid ferredoxin oxidoreductase subunit beta: korB.
Step 4: Enzyme N6-(dihydrolipoyl)lysine <=> Enzyme N6-(lipoyl)lysine. Reaction R07618 (AJAP_10690, lpd), as in step 6 of module M00009.

## Phosphatidylcholine (PC) biosynthesis, PE => PC (module M00091, complete in this genome)
Step 1: Phosphatidylethanolamine <=> Phosphatidyl-N-methylethanolamine. S-Adenosyl-L-methionine + Phosphatidylethanolamine <=> S-Adenosyl-L-homocysteine + Phosphatidyl-N-methylethanolamine (R02056, EC 2.1.1.17). Catalysed by phosphatidylethanolamine/phosphatidyl-N-methylethanolamine N-methyltransferase: AJAP_04075.
Step 2: Phosphatidyl-N-methylethanolamine <=> Phosphatidyl-N-dimethylethanolamine. S-Adenosyl-L-methionine + Phosphatidyl-N-methylethanolamine <=> S-Adenosyl-L-homocysteine + Phosphatidyl-N-dimethylethanolamine (R03424, EC 2.1.1.71). Catalysed by phosphatidylethanolamine/phosphatidyl-N-methylethanolamine N-methyltransferase: AJAP_04075.
Step 3: Phosphatidyl-N-dimethylethanolamine <=> Phosphatidylcholine. S-Adenosyl-L-methionine + Phosphatidyl-N-dimethylethanolamine <=> S-Adenosyl-L-homocysteine + Phosphatidylcholine (R01320, EC 2.1.1.71). Catalysed by phosphatidylethanolamine/phosphatidyl-N-methylethanolamine N-methyltransferase: AJAP_04075.

## Phosphatidylethanolamine (PE) biosynthesis, PA => PS => PE (module M00093, complete in this genome)
Step 1: Phosphatidate <=> CDP-diacylglycerol. CTP + Phosphatidate <=> Diphosphate + CDP-diacylglycerol (R01799, EC 2.7.7.41). Catalysed by phosphatidate cytidylyltransferase: AJAP_09940.
Step 2: CDP-diacylglycerol <=> Phosphatidylserine. CDP-diacylglycerol + L-Serine <=> CMP + Phosphatidylserine (R01800, EC 2.7.8.8). Catalysed by CDP-diacylglycerol---serine O-phosphatidyltransferase: pssA (AJAP_02255).
Step 3: Phosphatidylserine <=> Phosphatidylethanolamine. Phosphatidylserine <=> Phosphatidylethanolamine + CO2 (R02055, EC 4.1.1.65). Catalysed by phosphatidylserine decarboxylase: psd (AJAP_02260).

## Glycogen biosynthesis, glucose-1P => glycogen/starch (module M00854, complete in this genome)
Step 1: D-Glucose 1-phosphate <=> UDP-glucose. UTP + D-Glucose 1-phosphate <=> Diphosphate + UDP-glucose (R00289, EC 2.7.7.9). Catalysed by UTP--glucose-1-phosphate uridylyltransferase: AJAP_03770.
Step 2: UDP-glucose <=> Amylose. UDP-glucose + Amylose <=> UDP + Amylose (R00292, EC 2.4.1.11). Catalysed by glycogen synthase: AJAP_08040.
Step 3: From the substrate of step 1: D-Glucose 1-phosphate <=> ADP-glucose. Reaction R00948. No gene is listed for this step.
Step 4: ADP-glucose <=> Amylose. Reaction R02421. No gene is listed for this step.
Step 5: Amylose <=> Starch (R02110, EC 2.4.1.18). Catalysed by 1,4-alpha-glucan branching enzyme: AJAP_08070.

## Tetrahydrofolate biosynthesis, GTP => THF (module M00126, partly present)
Step 1: GTP <=> Formamidopyrimidine nucleoside triphosphate. GTP + H2O <=> Formamidopyrimidine nucleoside triphosphate (R00428, EC 3.5.4.16). Catalysed by GTP cyclohydrolase IA: AJAP_17210.
Step 2: Formamidopyrimidine nucleoside triphosphate <=> 2,5-Diaminopyrimidine nucleoside triphosphate. Formamidopyrimidine nucleoside triphosphate + H2O <=> 2,5-Diaminopyrimidine nucleoside triphosphate + Formate (R05046, EC 3.5.4.16). Catalysed by GTP cyclohydrolase IA: AJAP_17210.
